Sulfur cycle - Solanum lycopersicum (tomato)
KEGG pathway sly01320
Organism: Solanum lycopersicum (tomato) (Eukaryotes > Plants > Eudicots > Nightshade family)
The steps and any description are KEGG's general ones. This genome's genes are matched to them by orthology.
Class: Pathway map

Sulfur is one of the six most common chemical elements CHNOPS that constitute living organisms. This map shows a biogeochemical cycle of sulfur compounds and how different microorganisms are responsible for chemical transformations under different environments including atmospheric, hydrospheric and lithospheric environments. Details of chemical reactions and responsible enzymes are shown in map00920 for Sulfur metabolism. Here chemical transformations are represented by KEGG modules, including sulfur reduction from elemental sulfur to hydrogen sulfide by sulfur-reducing bacteria and archaea, sulfide oxidation from hydrogen sulfide to elemental sulfur by sulfur-oxidizing phototrophs, sulfur oxidataion from thiosulfate to sulfate by sulfur-oxidizing chemotrophs, dissimilatory sulfate reduction by sulfate-reducing bacteria and archaea, and assimilatory sulfate reduction by both prokaryotes and eukaryotes excluding animals.

## Assimilatory sulfate reduction, plants, sulfate => H2S (module M00987, complete in this genome)
1. Sulfate => Adenylyl sulfate. ATP + Sulfate <=> Diphosphate + Adenylyl sulfate (R00529, EC 2.7.7.4). Catalysed by 3'-phosphoadenosine 5'-phosphosulfate synthase: 101256255, 101256557, 101259979.
2. Adenylyl sulfate => Sulfite. AMP + Sulfite + Glutathione disulfide <=> Adenylyl sulfate + 2 Glutathione (R05717, EC 1.8.4.9). Catalysed by adenylyl-sulfate reductase (glutathione): 101252466, 101257319, 544267.
3. Sulfite => Hydrogen sulfide. Hydrogen sulfide + 6 Oxidized ferredoxin + 3 H2O <=> Sulfite + 6 Reduced ferredoxin + 6 H+ (R00859, EC 1.8.7.1). Catalysed by sulfite reductase (ferredoxin): 101055609.

## Further reactions
Adenylyl sulfate => 3'-Phosphoadenylyl sulfate. ATP + Adenylyl sulfate <=> ADP + 3'-Phosphoadenylyl sulfate (R00509, EC 2.7.1.25). Catalysed by adenylylsulfate kinase: 101247286, 101262973, 101267663; 3'-phosphoadenosine 5'-phosphosulfate synthase: 101256255, 101256557, 101259979.
Hydrogen sulfide => L-Cysteine. O-Acetyl-L-serine + Hydrogen sulfide <=> L-Cysteine + Acetate (R00897, EC 2.5.1.47). Catalysed by cysteine synthase: 101244415, 101245992, 101246283, 101246567, 101253301, 101254617, 101256331; L-3-cyanoalanine synthase/ cysteine synthase: 101253940, 101255033.

## Modules complete in this genome
Cysteine biosynthesis, serine => cysteine (M00021)
Assimilatory sulfate reduction, plants, sulfate => H2S (M00987)
